AGORA2 Bacillus cereus AND1407: Transport, extracellular (part 1 of 2)
Organism: Bacillus cereus AND1407
204 reactions and 245 genes.

reaction | equation | compartment | EC | gene rule | PMID
2-Hydroxyphenylacetate transport in via proton symport reversible | 2-Hydroxyphenylacetate [extracellular space] + proton [extracellular space] ⇌ 2-Hydroxyphenylacetate [cytosol] + proton [cytosol] | several | - | - | -
2-Oxobutanoate transport via proton symport, reversible | 2-Oxobutanoate [extracellular space] + proton [extracellular space] ⇌ 2-Oxobutanoate [cytosol] + proton [cytosol] | several | - | - | -
5-aminosalicylic acid permease | 5-Aminosalicylic Acid (Mesalamine) [extracellular space] ⇌ 5-Aminosalicylic Acid (Mesalamine) [cytosol] | several | - | - | -
5-Fluorouracil transport via Faciliated Diffusion | 5-Fluorouracil [extracellular space] ⇌ 5-Fluorouracil [cytosol] | several | - | 1053166.3.2648.peg | -
Transport of 4-Aminobutyrate  via Proton Symport, Reversible | 4-Aminobutanoate [extracellular space] + proton [extracellular space] ⇌ 4-Aminobutanoate [cytosol] + proton [cytosol] | several | - | IC5_RS17680 | -
N-Acetyl-5-Aminosalicylic Acid permease | N-Acetyl-5-Aminosalicylic Acid [cytosol] ⇌ N-Acetyl-5-Aminosalicylic Acid [extracellular space] | several | - | - | -
Acetoacetate Transport via Proton Symport | Acetoacetate [extracellular space] + proton [extracellular space] ⇌ Acetoacetate [cytosol] + proton [cytosol] | several | - | IC5_RS10990 | -
Acetaldehyde Reversible Transport | Acetaldehyde [extracellular space] ⇌ Acetaldehyde [cytosol] | several | - | - | -
N-Acetyl-D-glucosamine transport via PEP:Pyr PTS | N-acetyl-D-glucosamine [extracellular space] + Phosphoenolpyruvate [cytosol] → N-acetyl-D-glucosamine 6-phosphate(2-) [cytosol] + Pyruvate [cytosol] | several | 2.7.1.69 | IC5_RS16035 and (IC5_RS23245 or IC5_RS16025) and (IC5_RS16025 or IC5_RS23245) and unknown gene | -
Transport of Pyruvate Reversible via Proton Symport | proton [extracellular space] + Pyruvate [extracellular space] ⇌ proton [cytosol] + Pyruvate [cytosol] | several | - | - | -
N-Acetylisoniazid permease | N-Acetylisoniazid [cytosol] ⇌ N-Acetylisoniazid [extracellular space] | several | - | - | -
R acetoin diffusion | (R)-Acetoin [extracellular space] ⇌ (R)-Acetoin [cytosol] | several | - | - | -
acetate transporter | Acetate [extracellular space] ⇌ Acetate [cytosol] | several | - | - | -
Adenosine Transport Cnt3 | Adenosine [extracellular space] + proton [extracellular space] ⇌ Adenosine [cytosol] + proton [cytosol] | several | - | IC5_RS21450 | -
Adenosylcobalamin transport via ABC system | Adenosylcobalamin [extracellular space] + ATP [cytosol] + Water [cytosol] → Adenosylcobalamin [cytosol] + ADP [cytosol] + proton [cytosol] + hydrogenphosphate [cytosol] | several | - | 1053166.3.2774_54.peg | -
L-alanyl-L-aspartate transport via ABC system | L-alanyl-L-aspartate [extracellular space] + ATP [cytosol] + Water [cytosol] → ADP [cytosol] + L-alanyl-L-aspartate [cytosol] + proton [cytosol] + hydrogenphosphate [cytosol] | several | - | (IC5_RS26540 or IC5_RS01650 or IC5_RS26320 or IC5_RS00400) or (IC5_RS01640 or IC5_RS25470 or IC5_RS26550 or IC5_RS06390 or IC5_RS26330 or IC5_RS06965 or IC5_RS01250 or IC5_RS00390) or (IC5_RS26545 or IC5_RS00395 or IC5_RS01645 or IC5_RS26325 or IC5_RS25455) or (IC5_RS26345 or IC5_RS18400 or IC5_RS08890 or IC5_RS01660 or IC5_RS25475 or IC5_RS04755 or IC5_RS18390 or IC5_RS00380 or IC5_RS05515 or IC5_RS09060 or IC5_RS26505 or IC5_RS01630 or IC5_RS04595 or IC5_RS26535 or IC5_RS18395 or IC5_RS26500 or IC5_RS26340) | -
L-alanyl-L-glutamine transport via ABC system | L-alanyl-L-glutamine [extracellular space] + ATP [cytosol] + Water [cytosol] → ADP [cytosol] + L-alanyl-L-glutamine [cytosol] + proton [cytosol] + hydrogenphosphate [cytosol] | several | - | (IC5_RS26540 or IC5_RS01650 or IC5_RS26320 or IC5_RS00400) or (IC5_RS01640 or IC5_RS25470 or IC5_RS26550 or IC5_RS06390 or IC5_RS01250 or IC5_RS26330 or IC5_RS06965 or IC5_RS00390) or (IC5_RS01645 or IC5_RS26325 or IC5_RS26545 or IC5_RS00395 or IC5_RS25455) or (IC5_RS08890 or IC5_RS18400 or IC5_RS26345 or IC5_RS01660 or IC5_RS05515 or IC5_RS00380 or IC5_RS04755 or IC5_RS18390 or IC5_RS25475 or IC5_RS26340 or IC5_RS26500 or IC5_RS18395 or IC5_RS26535 or IC5_RS04595 or IC5_RS01630 or IC5_RS26505 or IC5_RS09060) | -
L-alanyl-L-glutamate transport via ABC system | L-alanyl-L-glutamate [extracellular space] + ATP [cytosol] + Water [cytosol] → ADP [cytosol] + L-alanyl-L-glutamate [cytosol] + proton [cytosol] + hydrogenphosphate [cytosol] | several | - | (IC5_RS00400 or IC5_RS26320 or IC5_RS01650 or IC5_RS26540) or (IC5_RS25470 or IC5_RS01640 or IC5_RS26550 or IC5_RS06390 or IC5_RS26330 or IC5_RS06965 or IC5_RS00390 or IC5_RS01250) or (IC5_RS25455 or IC5_RS01645 or IC5_RS26325 or IC5_RS26545 or IC5_RS00395) or (IC5_RS18390 or IC5_RS04755 or IC5_RS25475 or IC5_RS05515 or IC5_RS00380 or IC5_RS01630 or IC5_RS26505 or IC5_RS04595 or IC5_RS09060 or IC5_RS26500 or IC5_RS26340 or IC5_RS18395 or IC5_RS26535 or IC5_RS26345 or IC5_RS18400 or IC5_RS08890 or IC5_RS01660) | -
L-alanylglycine transport via ABC system | L-alanylglycine [extracellular space] + ATP [cytosol] + Water [cytosol] → ADP [cytosol] + L-alanylglycine [cytosol] + proton [cytosol] + hydrogenphosphate [cytosol] | several | - | (IC5_RS26320 or IC5_RS00400 or IC5_RS26540 or IC5_RS01650) or (IC5_RS26550 or IC5_RS06390 or IC5_RS26330 or IC5_RS01250 or IC5_RS06965 or IC5_RS00390 or IC5_RS25470 or IC5_RS01640) or (IC5_RS25455 or IC5_RS00395 or IC5_RS26545 or IC5_RS01645 or IC5_RS26325) or (IC5_RS18395 or IC5_RS26535 or IC5_RS26340 or IC5_RS26500 or IC5_RS09060 or IC5_RS04595 or IC5_RS26505 or IC5_RS01630 or IC5_RS00380 or IC5_RS05515 or IC5_RS25475 or IC5_RS04755 or IC5_RS18390 or IC5_RS01660 or IC5_RS08890 or IC5_RS18400 or IC5_RS26345) | -
L-alanyl-L-histidine transport via ABC system | L-alanyl-L-histidine [extracellular space] + ATP [cytosol] + Water [cytosol] → ADP [cytosol] + L-alanyl-L-histidine [cytosol] + proton [cytosol] + hydrogenphosphate [cytosol] | several | - | (IC5_RS00400 or IC5_RS26320 or IC5_RS01650 or IC5_RS26540) or (IC5_RS26330 or IC5_RS06965 or IC5_RS00390 or IC5_RS01250 or IC5_RS26550 or IC5_RS06390 or IC5_RS25470 or IC5_RS01640) or (IC5_RS26325 or IC5_RS01645 or IC5_RS00395 or IC5_RS26545 or IC5_RS25455) or (IC5_RS05515 or IC5_RS00380 or IC5_RS18390 or IC5_RS04755 or IC5_RS25475 or IC5_RS26500 or IC5_RS26340 or IC5_RS26535 or IC5_RS18395 or IC5_RS04595 or IC5_RS26505 or IC5_RS01630 or IC5_RS09060 or IC5_RS08890 or IC5_RS18400 or IC5_RS26345 or IC5_RS01660) | -
L-alanyl-L-leucine transport via ABC system | L-alanyl-L-leucine [extracellular space] + ATP [cytosol] + Water [cytosol] → ADP [cytosol] + L-alanyl-L-leucine [cytosol] + proton [cytosol] + hydrogenphosphate [cytosol] | several | - | (IC5_RS26320 or IC5_RS00400 or IC5_RS26540 or IC5_RS01650) or (IC5_RS01640 or IC5_RS25470 or IC5_RS26330 or IC5_RS01250 or IC5_RS06965 or IC5_RS00390 or IC5_RS06390 or IC5_RS26550) or (IC5_RS25455 or IC5_RS00395 or IC5_RS26545 or IC5_RS01645 or IC5_RS26325) or (IC5_RS26345 or IC5_RS18400 or IC5_RS08890 or IC5_RS01660 or IC5_RS25475 or IC5_RS18390 or IC5_RS04755 or IC5_RS00380 or IC5_RS05515 or IC5_RS09060 or IC5_RS26505 or IC5_RS01630 or IC5_RS04595 or IC5_RS26535 or IC5_RS18395 or IC5_RS26500 or IC5_RS26340) | -
Transport of Alanine via Pat4 | L-alanine [extracellular space] ⇌ L-alanine [cytosol] | several | - | 1053166.3.5106.peg | -
L-alanyl-L-threonine transport via ABC system | L-alanyl-L-threonine [extracellular space] + ATP [cytosol] + Water [cytosol] → ADP [cytosol] + L-alanyl-L-threonine [cytosol] + proton [cytosol] + hydrogenphosphate [cytosol] | several | - | (IC5_RS01650 or IC5_RS26540 or IC5_RS00400 or IC5_RS26320) or (IC5_RS01640 or IC5_RS25470 or IC5_RS06390 or IC5_RS26550 or IC5_RS01250 or IC5_RS26330 or IC5_RS06965 or IC5_RS00390) or (IC5_RS26545 or IC5_RS00395 or IC5_RS01645 or IC5_RS26325 or IC5_RS25455) or (IC5_RS26535 or IC5_RS18395 or IC5_RS26500 or IC5_RS26340 or IC5_RS09060 or IC5_RS04595 or IC5_RS01630 or IC5_RS26505 or IC5_RS00380 or IC5_RS05515 or IC5_RS25475 or IC5_RS04755 or IC5_RS18390 or IC5_RS01660 or IC5_RS08890 or IC5_RS18400 or IC5_RS26345) | -
Alanine-Sodium Symporter | L-alanine [extracellular space] + Sodium [extracellular space] → L-alanine [cytosol] + Sodium [cytosol] | several | - | IC5_RS08810 or IC5_RS27890 or IC5_RS22205 or IC5_RS22210 or IC5_RS22265 or IC5_RS25565 | -
arbutin transport via PEP:Pyr PTS | Arbutin [extracellular space] + Phosphoenolpyruvate [cytosol] → Arbutin 6-phosphate [cytosol] + Pyruvate [cytosol] | several | - | unknown genes and IC5_RS16035 and unknown genes | -
L-arabinose transport via ABC system | L-arabinose [extracellular space] + ATP [cytosol] + Water [cytosol] → ADP [cytosol] + L-arabinose [cytosol] + proton [cytosol] + hydrogenphosphate [cytosol] | several | 3.6.3.17 | IC5_RS05310 | -
L-arginine transport via ABC system | L-arginine [extracellular space] + ATP [cytosol] + Water [cytosol] → ADP [cytosol] + L-arginine [cytosol] + proton [cytosol] + hydrogenphosphate [cytosol] | several | 3.6.3.21 | 1053166.3.3141_28.peg or 1053166.3.3142.peg | -
L arginine transport in via proton symport | L-arginine [extracellular space] + proton [extracellular space] → L-arginine [cytosol] + proton [cytosol] | several | - | IC5_RS23285 or IC5_RS25240 or IC5_RS09535 or IC5_RS25540 | -
arsenobetaine transport in via ABC system | Arsenobetaine [extracellular space] + ATP [cytosol] + Water [cytosol] → ADP [cytosol] + Arsenobetaine [cytosol] + proton [cytosol] + hydrogenphosphate [cytosol] | several | - | (IC5_RS06455 or IC5_RS08600) and (IC5_RS06455 or IC5_RS08590) and (IC5_RS06450 or IC5_RS08595) | -
arsenobetaine transport in via proton symport | Arsenobetaine [extracellular space] + proton [extracellular space] ⇌ Arsenobetaine [cytosol] + proton [cytosol] | several | - | IC5_RS21430 or IC5_RS25975 | -
L-asparagine reversible transport via proton symport | L-asparagine [extracellular space] + proton [extracellular space] ⇌ L-asparagine [cytosol] + proton [cytosol] | several | - | - | -
arsenite transport via diffusion | arsenite [extracellular space] ⇌ arsenite [cytosol] | several | - | IC5_RS18945 or IC5_RS21495 or IC5_RS22955 | -
Arsenate transport via permease | arsenate [extracellular space] ⇌ arsenate [cytosol] | several | - | IC5_RS18945 or IC5_RS21495 or IC5_RS22955 | -
Aspartate transport via proton symport (2 H) irreversible | L-aspartate [extracellular space] + 2 proton [extracellular space] → L-aspartate [cytosol] + 2 proton [cytosol] | several | - | IC5_RS18385 | -
L-aspartate reversible transport via proton symport | L-aspartate [extracellular space] + proton [extracellular space] ⇌ L-aspartate [cytosol] + proton [cytosol] | several | - | IC5_RS02890 or IC5_RS04435 | -
Transport of (R)-3-hydroxybutanoate [extraorganism-cytosol](passive) | (R)-3-hydroxybutyrate [extracellular space] ⇌ (R)-3-hydroxybutyrate [cytosol] | several | - | IC5_RS06170 | -
R R butanediol transport inout via diffusion reversible | R R 2 3 Butanediol [cytosol] ⇌ R R 2 3 Butanediol [extracellular space] | several | - | - | -
Biotin transport via ABC system | ATP [cytosol] + Biotin [extracellular space] + Water [cytosol] → ADP [cytosol] + Biotin [cytosol] + proton [cytosol] + hydrogenphosphate [cytosol] | several | - | 1053166.3.3672_16.peg or 1053166.3.4631_16.peg | -
butanesulfonate transport via ABC system | ATP [cytosol] + butanesulfonate [extracellular space] + Water [cytosol] → ADP [cytosol] + butanesulfonate [cytosol] + proton [cytosol] + hydrogenphosphate [cytosol] | several | - | IC5_RS09225 and IC5_RS09220 and IC5_RS09230 | -
Butyrate Transport via Proton Symport, Reversible | Butyrate [extracellular space] + proton [extracellular space] ⇌ Butyrate [cytosol] + proton [cytosol] | several | - | IC5_RS10990 | -
Benzamide transport via proton symport | Benzamide [extracellular space] + proton [extracellular space] ⇌ Benzamide [cytosol] + proton [cytosol] | several | - | - | -
beta-glucuronidase reaction product export Benzoate | benzoate [cytosol] → benzoate [extracellular space] | several | - | - | -
Calcium transport via proton antiport, irreversible | calcium(2+) [extracellular space] + proton [cytosol] → calcium(2+) [cytosol] + proton [extracellular space] | several | - | WP_000482144.1 or IC5_RS23345 | -
cadmium transport out via ABC system | ATP [cytosol] + Cadmium [cytosol] + Water [cytosol] → ADP [cytosol] + Cadmium [extracellular space] + proton [cytosol] + hydrogenphosphate [cytosol] | several | 3.6.3.3, 3.6.3.46 | IC5_RS23405 or IC5_RS17645 | -
cadmium transport out via antiport, reversible | Cadmium [cytosol] + proton [extracellular space] + potassium [extracellular space] ⇌ Cadmium [extracellular space] + proton [cytosol] + potassium [cytosol] | several | - | IC5_RS04260 | -
potassium transport via uniport reversible (facilitated diffusion) | potassium [extracellular space] ⇌ potassium [cytosol] | several | - | - | -
potassium proton antiporter irreversible | proton [extracellular space] + potassium [cytosol] → proton [cytosol] + potassium [extracellular space] | several | - | IC5_RS02265 or IC5_RS16440 | -
H+/K+ Gastric/Non-Gastric P-ATPase And ABC ATPase | ATP [cytosol] + Water [cytosol] + potassium [extracellular space] → ADP [cytosol] + proton [extracellular space] + potassium [cytosol] + hydrogenphosphate [cytosol] | several | 3.6.3.10, 3.6.3.12 | IC5_RS27280 or IC5_RS27275 or IC5_RS27285 | -
Zinc transport out via antiport | proton [extracellular space] + potassium [extracellular space] + Zinc [cytosol] ⇌ proton [cytosol] + potassium [cytosol] + Zinc [extracellular space] | several | - | IC5_RS04260 | -
zinc transport via ABC system | ATP [cytosol] + Water [cytosol] + Zinc [extracellular space] → ADP [cytosol] + proton [cytosol] + hydrogenphosphate [cytosol] + Zinc [cytosol] | several | 3.6.3.5 | IC5_RS14485 and IC5_RS05485 and IC5_RS14490 | -
cellobiose transport via PEPPyr PTS | cellobiose [extracellular space] + Phosphoenolpyruvate [cytosol] → 6-Phospho-beta-D-glucosyl-(1,4)-D-glucose [cytosol] + Pyruvate [cytosol] | several | - | ((IC5_RS21570 or IC5_RS27530 or IC5_RS21605) and (IC5_RS27540 or IC5_RS21600 or IC5_RS21565)) or (IC5_RS21595 or IC5_RS21560 or IC5_RS27535) | -
L-cysteinylglycine transport via ABC system | ATP [cytosol] + L-cysteinylglycine [extracellular space] + Water [cytosol] → ADP [cytosol] + L-cysteinylglycine [cytosol] + proton [cytosol] + hydrogenphosphate [cytosol] | several | - | (IC5_RS00400 or IC5_RS26320 or IC5_RS01650 or IC5_RS26540) or (IC5_RS25470 or IC5_RS01640 or IC5_RS26550 or IC5_RS06390 or IC5_RS06965 or IC5_RS26330 or IC5_RS00390 or IC5_RS01250) or (IC5_RS25455 or IC5_RS01645 or IC5_RS26325 or IC5_RS00395 or IC5_RS26545) or (IC5_RS08890 or IC5_RS18400 or IC5_RS26345 or IC5_RS01660 or IC5_RS00380 or IC5_RS05515 or IC5_RS25475 or IC5_RS18390 or IC5_RS04755 or IC5_RS26535 or IC5_RS18395 or IC5_RS26500 or IC5_RS26340 or IC5_RS09060 or IC5_RS04595 or IC5_RS01630 or IC5_RS26505) | -
choline transport via proton symport, reversible | Choline [extracellular space] + proton [extracellular space] ⇌ Choline [cytosol] + proton [cytosol] | several | - | IC5_RS20395 | -
citrate transport in via proton symport | Citrate [extracellular space] + proton [extracellular space] → Citrate [cytosol] + proton [cytosol] | several | - | - | -
CO2 Transporter via Diffusion | Carbon dioxide [extracellular space] ⇌ Carbon dioxide [cytosol] | several | - | - | -
cobalt transport in/out via permease (no H+) | Co2+ [cytosol] ⇌ Co2+ [extracellular space] | several | - | IC5_RS05560 or WP_001998197.1 or IC5_RS10255 or IC5_RS15830 | -
Crotono-betaine ABC transport | ATP [cytosol] + crotonobetaine [extracellular space] + Water [cytosol] → ADP [cytosol] + crotonobetaine [cytosol] + proton [cytosol] + hydrogenphosphate [cytosol] | several | - | (IC5_RS08590 or IC5_RS06455) and (IC5_RS06450 or IC5_RS08595) and (IC5_RS06455 or IC5_RS08600) | -
L-cysteine transport via ABC system | ATP [cytosol] + L-cysteine [extracellular space] + Water [cytosol] → ADP [cytosol] + L-cysteine [cytosol] + proton [cytosol] + hydrogenphosphate [cytosol] | several | 3.6.3.21 | 1053166.3.3779_19.peg | -
Cytidine Transport in via Proton Symport, Reversible | Cytidine [extracellular space] + proton [extracellular space] ⇌ Cytidine [cytosol] + proton [cytosol] | several | - | IC5_RS21450 | -
deoxyadenosine transport in via proton symport reversible | 2-deoxyadenosine [extracellular space] + proton [extracellular space] ⇌ 2-deoxyadenosine [cytosol] + proton [cytosol] | several | - | IC5_RS21450 and unknown gene | -
D-Alanine Transport via Proton Symport | D-alanine [extracellular space] + proton [extracellular space] ⇌ D-alanine [cytosol] + proton [cytosol] | several | - | IC5_RS25295 or (IC5_RS25295 and unknown gene) | -
deoxycytidine transport in via proton symport reversible | Deoxycytidine [extracellular space] + proton [extracellular space] ⇌ Deoxycytidine [cytosol] + proton [cytosol] | several | - | IC5_RS21450 | -
Dextrin uptake via ABC transporter | ATP [cytosol] + Dextrin [extracellular space] + Water [cytosol] → ADP [cytosol] + Dextrin [cytosol] + proton [cytosol] + hydrogenphosphate [cytosol] | several | - | - | -
Gemcitabine (2,2-difluorodeoxycytidine) Purine nucleoside ABC transporter | ATP [cytosol] + Gemcitabine [extracellular space] + Water [cytosol] → ADP [cytosol] + Gemcitabine [cytosol] + proton [cytosol] + hydrogenphosphate [cytosol] | several | - | - | -
2,2-Difluorodeoxyuridine export | 2,2-Difluorodeoxyuridine [cytosol] → 2,2-Difluorodeoxyuridine [extracellular space] | several | - | - | -
deoxyguanosine transport in via proton symport | Deoxyguanosine [extracellular space] + proton [extracellular space] → Deoxyguanosine [cytosol] + proton [cytosol] | several | - | IC5_RS21450 | -
deoxyinosine transport in via proton symport | Deoxyinosine [extracellular space] + proton [extracellular space] → Deoxyinosine [cytosol] + proton [cytosol] | several | - | IC5_RS21450 | -
Deoxyribose transport via ABC system | ATP [cytosol] + 2-deoxy-D-ribose [extracellular space] + Water [cytosol] → ADP [cytosol] + 2-deoxy-D-ribose [cytosol] + proton [cytosol] + hydrogenphosphate [cytosol] | several | - | (IC5_RS25415 or IC5_RS10435) and IC5_RS25425 and (IC5_RS25420 or IC5_RS10440) and IC5_RS25410 | -
d_Serine transport via proton symport | proton [extracellular space] + D-serine [extracellular space] ⇌ proton [cytosol] + D-serine [cytosol] | several | - | IC5_RS25295 | -
deoxyuridine transport in via proton symport | Deoxyuridine [extracellular space] + proton [extracellular space] → Deoxyuridine [cytosol] + proton [cytosol] | several | - | IC5_RS21450 | -
D-Lactate Transport via Proton Symport | proton [extracellular space] + D-lactate [extracellular space] ⇌ proton [cytosol] + D-lactate [cytosol] | several | - | - | -
ethanesulfonate transport via ABC system | ATP [cytosol] + ethanesulfonate [extracellular space] + Water [cytosol] → ADP [cytosol] + ethanesulfonate [cytosol] + proton [cytosol] + hydrogenphosphate [cytosol] | several | - | IC5_RS09230 and IC5_RS09220 and IC5_RS09225 | -
ethanol reversible transport via proton symport | Ethanol [extracellular space] + proton [extracellular space] ⇌ Ethanol [cytosol] + proton [cytosol] | several | - | - | -
5-fluorocytosine transport via Faciliated Diffusion | 5-Fluorocytosine [extracellular space] ⇌ 5-Fluorocytosine [cytosol] | several | - | 1053166.3.2648.peg | -
iron (II) transport via ABC system | ATP [cytosol] + Fe2+ [extracellular space] + Water [cytosol] → ADP [cytosol] + Fe2+ [cytosol] + proton [cytosol] + hydrogenphosphate [cytosol] | several | - | IC5_RS11475 or IC5_RS25190 or IC5_RS25195 | -
iron (III) transport via ABC system | ATP [cytosol] + Fe3+ [extracellular space] + Water [cytosol] → ADP [cytosol] + Fe3+ [cytosol] + proton [cytosol] + hydrogenphosphate [cytosol] | several | 3.6.3.30 | - | -
Ferrichrome transport via ABC module | ATP [cytosol] + Ferrichrome [extracellular space] + Water [cytosol] → ADP [cytosol] + Ferrichrome [cytosol] + proton [cytosol] + hydrogenphosphate [cytosol] | several | - | unknown genes and (IC5_RS20695 or IC5_RS23785 or IC5_RS18925) and unknown gene | -
iron (III) dicitrate transport via ABC system | ATP [cytosol] + 2 Citrate [extracellular space] + Fe3+ [extracellular space] + Water [cytosol] → ADP [cytosol] + 2 Citrate [cytosol] + Fe3+ [cytosol] + proton [cytosol] + hydrogenphosphate [cytosol] | several | - | IC5_RS06330 or IC5_RS18930 | -
Folate Transport by ABCa11 | ATP [cytosol] + Folate [cytosol] + Water [cytosol] → ADP [cytosol] + Folate [extracellular space] + proton [cytosol] + hydrogenphosphate [cytosol] | several | - | 1053166.3.5365_26.peg or 1053166.3.5366_27.peg or 1053166.3.5367_27.peg | -
formate transport in via proton symport | Formate [extracellular space] + proton [extracellular space] ⇌ Formate [cytosol] + proton [cytosol] | several | - | IC5_RS17660 or IC5_RS18480 | -
D-fructose transport via PEP:Pyr PTS | D-Fructose [extracellular space] + Phosphoenolpyruvate [cytosol] → D-Fructose 1-phosphate [cytosol] + Pyruvate [cytosol] | several | - | IC5_RS17715 and IC5_RS17715 and IC5_RS16035 and IC5_RS17715 and unknown gene | -
Transport of D-Fructose via Uniport | D-Fructose [extracellular space] ⇌ D-Fructose [cytosol] | several | - | - | -
Fumarate transport via proton symport (2 H) | Fumarate [extracellular space] + 2 proton [extracellular space] → Fumarate [cytosol] + 2 proton [cytosol] | several | - | IC5_RS18385 | -
Galactitol transport via PEP:Pyr PTS | galactitol [extracellular space] + Phosphoenolpyruvate [cytosol] → Galactitol 1-phosphate [cytosol] + Pyruvate [cytosol] | several | - | unknown genes and IC5_RS16035 and unknown gene | -
D-glucosamine transport via PEP:Pyr PTS | D-Glucosamine [extracellular space] + Phosphoenolpyruvate [cytosol] → D-Glucosamine 6-phosphate [cytosol] + Pyruvate [cytosol] | several | - | IC5_RS16035 and unknown gene | -
gbbtn[c] ABC transport | ATP [cytosol] + gamma-butyrobetaine [extracellular space] + Water [cytosol] → ADP [cytosol] + gamma-butyrobetaine [cytosol] + proton [cytosol] + hydrogenphosphate [cytosol] | several | - | (IC5_RS08595 or IC5_RS06450) and (IC5_RS08590 or IC5_RS06455) and (IC5_RS08600 or IC5_RS06455) | -
Glycoaldehydye reversible transport | glycolaldehyde [extracellular space] ⇌ glycolaldehyde [cytosol] | several | - | - | -
D-gluconate transport via proton symport, reversible | D-gluconate [extracellular space] + proton [extracellular space] ⇌ D-gluconate [cytosol] + proton [cytosol] | several | - | IC5_RS26660 | -
D-glucose transport via ABC system | ATP [cytosol] + D-glucose [extracellular space] + Water [cytosol] → ADP [cytosol] + D-glucose [cytosol] + proton [cytosol] + hydrogenphosphate [cytosol] | several | 3.6.3.17 | IC5_RS05310 | -
D-glucose transport via PEP:Pyr PTS | D-glucose [extracellular space] + Phosphoenolpyruvate [cytosol] → D-Glucose 6-phosphate [cytosol] + Pyruvate [cytosol] | several | - | (unknown gene and IC5_RS21000 and unknown gene) or (IC5_RS16035 and unknown genes and IC5_RS21000 and unknown gene) or (IC5_RS23665 and IC5_RS23665) | -
Transport of L-Glutamine  via Sodium Symport, Reversible | L-glutamine [extracellular space] + Sodium [extracellular space] → L-glutamine [cytosol] + Sodium [cytosol] | several | - | IC5_RS10210 | -
L-glutamate transport via proton symport, reversible | L-glutamate [extracellular space] + proton [extracellular space] ⇌ L-glutamate [cytosol] + proton [cytosol] | several | - | IC5_RS02665 or (IC5_RS02890 or IC5_RS04435) | -
Glycyl-L-asparagine transport via ABC system | ATP [cytosol] + Glycyl-L-asparagine [extracellular space] + Water [cytosol] → ADP [cytosol] + Glycyl-L-asparagine [cytosol] + proton [cytosol] + hydrogenphosphate [cytosol] | several | - | (IC5_RS01650 or IC5_RS26540 or IC5_RS00400 or IC5_RS26320) or (IC5_RS06965 or IC5_RS26330 or IC5_RS00390 or IC5_RS01250 or IC5_RS26550 or IC5_RS06390 or IC5_RS25470 or IC5_RS01640) or (IC5_RS26325 or IC5_RS01645 or IC5_RS26545 or IC5_RS00395 or IC5_RS25455) or (IC5_RS00380 or IC5_RS05515 or IC5_RS25475 or IC5_RS18390 or IC5_RS04755 or IC5_RS26535 or IC5_RS18395 or IC5_RS26500 or IC5_RS26340 or IC5_RS09060 or IC5_RS04595 or IC5_RS26505 or IC5_RS01630 or IC5_RS08890 or IC5_RS18400 or IC5_RS26345 or IC5_RS01660) | -
Glycyl-L-aspartate transport via ABC system | ATP [cytosol] + Glycyl-L-aspartate [extracellular space] + Water [cytosol] → ADP [cytosol] + Glycyl-L-aspartate [cytosol] + proton [cytosol] + hydrogenphosphate [cytosol] | several | - | (IC5_RS01650 or IC5_RS26540 or IC5_RS00400 or IC5_RS26320) or (IC5_RS26330 or IC5_RS00390 or IC5_RS06965 or IC5_RS01250 or IC5_RS26550 or IC5_RS06390 or IC5_RS25470 or IC5_RS01640) or (IC5_RS25455 or IC5_RS01645 or IC5_RS26325 or IC5_RS26545 or IC5_RS00395) or (IC5_RS04755 or IC5_RS18390 or IC5_RS25475 or IC5_RS05515 or IC5_RS00380 or IC5_RS04595 or IC5_RS26505 or IC5_RS01630 or IC5_RS09060 or IC5_RS26500 or IC5_RS26340 or IC5_RS18395 or IC5_RS26535 or IC5_RS26345 or IC5_RS08890 or IC5_RS18400 or IC5_RS01660) | -
Glycine betaine transport via ABC system | ATP [cytosol] + glycine betaine [extracellular space] + Water [cytosol] → ADP [cytosol] + glycine betaine [cytosol] + proton [cytosol] + hydrogenphosphate [cytosol] | several | - | ((IC5_RS06455 or IC5_RS08600) and (IC5_RS06455 or IC5_RS08590) and (IC5_RS06450 or IC5_RS08595)) or (IC5_RS08595 or IC5_RS06450) | -
Glycine betaine transport via proton symport, reversible | glycine betaine [extracellular space] + proton [extracellular space] ⇌ glycine betaine [cytosol] + proton [cytosol] | several | - | IC5_RS25975 or IC5_RS21430 | -
sn-Glycerol 3-phosphate transport via ABC system | ATP [cytosol] + Glycerol 3-phosphate [extracellular space] + Water [cytosol] → ADP [cytosol] + Glycerol 3-phosphate [cytosol] + proton [cytosol] + hydrogenphosphate [cytosol] | several | 3.6.3.20 | IC5_RS25910 or IC5_RS25895 or IC5_RS25900 or IC5_RS25905 | -
glycerol-3-phosphate transport in via proton symport irreversible | Glycerol 3-phosphate [extracellular space] + proton [extracellular space] → Glycerol 3-phosphate [cytosol] + proton [cytosol] | several | - | WP_000466377.1 or IC5_RS25450 | -
Gly-Cys ABC transporter | ATP [cytosol] + Gly-Cys [extracellular space] + Water [cytosol] → ADP [cytosol] + Gly-Cys [cytosol] + proton [cytosol] + hydrogenphosphate [cytosol] | several | - | (IC5_RS01650 or IC5_RS26540 or IC5_RS00400 or IC5_RS26320) or (IC5_RS26550 or IC5_RS06390 or IC5_RS01250 or IC5_RS26330 or IC5_RS06965 or IC5_RS00390 or IC5_RS25470 or IC5_RS01640) or (IC5_RS00395 or IC5_RS26545 or IC5_RS01645 or IC5_RS26325 or IC5_RS25455) or (IC5_RS01660 or IC5_RS26345 or IC5_RS08890 or IC5_RS18400 or IC5_RS09060 or IC5_RS04595 or IC5_RS26505 or IC5_RS01630 or IC5_RS18395 or IC5_RS26535 or IC5_RS26500 or IC5_RS26340 or IC5_RS25475 or IC5_RS18390 or IC5_RS04755 or IC5_RS00380 or IC5_RS05515) | -
Glycerol Transport via Channel | Glycerol [cytosol] ⇌ Glycerol [extracellular space] | several | - | IC5_RS00920 | -
Glycyl-L-glutamine transport via ABC system | ATP [cytosol] + Glycyl-L-glutamine [extracellular space] + Water [cytosol] → ADP [cytosol] + Glycyl-L-glutamine [cytosol] + proton [cytosol] + hydrogenphosphate [cytosol] | several | - | (IC5_RS26320 or IC5_RS00400 or IC5_RS26540 or IC5_RS01650) or (IC5_RS26550 or IC5_RS06390 or IC5_RS06965 or IC5_RS26330 or IC5_RS01250 or IC5_RS00390 or IC5_RS25470 or IC5_RS01640) or (IC5_RS25455 or IC5_RS01645 or IC5_RS26325 or IC5_RS00395 or IC5_RS26545) or (IC5_RS25475 or IC5_RS18390 or IC5_RS04755 or IC5_RS00380 or IC5_RS05515 or IC5_RS09060 or IC5_RS01630 or IC5_RS26505 or IC5_RS04595 or IC5_RS26535 or IC5_RS18395 or IC5_RS26340 or IC5_RS26500 or IC5_RS26345 or IC5_RS18400 or IC5_RS08890 or IC5_RS01660) | -